A_odontolyticus (behzadk/ParaGEM): Glycolysis / Gluconeogenesis
Organism: an organism or community that the file does not name
22 reactions and 30 genes.
The model file names no subsystems; reactions are grouped by the subsystem or pathway that their identifiers have in BiGG, VMH, KEGG or MetaCyc, so a group may be only a fragment of its pathway.

1. Alcohol dehydrogenase (ethanol, NADP) (ALCD2y), EC 1.1.1.1, 1.1.1.184, 1.1.1.2
   Ethanol + NADP+ <=> Acetaldehyde + H+ + NADPH  (cytosol)
   Genes: EDN81395_1

2. Enolase (ENO), EC 4.2.1.11
   D-Glycerate 2-phosphate <=> H2O + Phosphoenolpyruvate  (cytosol)
   Genes: EDN79775_1

3. Pyruvate kinase (PYK), EC 2.7.1.40
   ADP + H+ + Phosphoenolpyruvate => ATP + Pyruvate  (cytosol)
   Genes: EDN80911_1

4. L-lactate dehydrogenase (LDH_L), EC 1.1.1.27
   L-Lactate + NAD+ <=> H+ + NADH + Pyruvate  (cytosol)
   Genes: EDN81116_1

5. Pyruvate dehydrogenase (PDH), EC 2.3.1.12
   CoA + NAD+ + Pyruvate => Acetyl-CoA + CO2 + NADH  (cytosol)
   Genes: (EDN80751_1 and EDN80753_1 and EDN80793_1) or (EDN80792_1 and EDN81193_1 and EDN81497_1)

6. PEPCK re (PEPCK_re), EC 4.1.1.32
   GTP + Oxaloacetate => CO2 + GDP + Phosphoenolpyruvate  (cytosol)
   Genes: EDN80050_1

7. Phosphoglycerate mutase (PGM), EC 5.4.2.12
   D-Glycerate 2-phosphate <=> 3-Phospho-D-glycerate  (cytosol)
   Genes: EDN80519_1 or EDN80544_1 or EDN81045_1

8. Phosphoglycerate kinase (PGK), EC 2.7.2.3
   3-Phospho-D-glycerate + ATP <=> 3-Phospho-D-glyceroyl phosphate + ADP  (cytosol)
   Genes: EDN80884_1

9. Glyceraldehyde-3-phosphate dehydrogenase (GAPD), EC 1.2.1.59
   Glyceraldehyde 3-phosphate + NAD+ + Phosphate <=> 3-Phospho-D-glyceroyl phosphate + H+ + NADH  (cytosol)
   Genes: EDN80885_1

10. Fructose-bisphosphate aldolase (FBA), EC 4.1.2.13
   D-Fructose 1,6-bisphosphate <=> Dihydroxyacetone phosphate + Glyceraldehyde 3-phosphate  (cytosol)
   Genes: EDN79984_1 or EDN80682_1

11. Triose-phosphate isomerase (TPI), EC 5.3.1.1
   Dihydroxyacetone phosphate <=> Glyceraldehyde 3-phosphate  (cytosol)
   Genes: EDN80883_1 or EDN80884_1

12. Glucose-6-phosphate phosphatase (G6PP), EC 3.1.3.9
   D-Glucose 6-phosphate + H2O => D-Glucose + Phosphate  (cytosol)
   Genes: EDN80379_1

13. Hexokinase (D-glucose:ATP) (HEX1), EC 2.7.1.2
   ATP + D-Glucose => ADP + D-Glucose 6-phosphate + H+  (cytosol)
   Genes: EDN79653_1 or EDN80680_1 or EDN80718_1

14. Glucose-6-phosphate isomerase (PGI), EC 5.3.1.9
   D-Glucose 6-phosphate <=> D-Fructose 6-phosphate  (cytosol)
   Genes: EDN79816_1

15. Phosphofructokinase (PFK), EC 2.7.1.11
   ATP + D-Fructose 6-phosphate => ADP + D-Fructose 1,6-bisphosphate + H+  (cytosol)
   Genes: EDN79817_1 or EDN81236_1

16. Phosphofructokinase (ppi-dependent (PFK_ppi), EC 2.7.1.90
   D-Fructose 6-phosphate + Diphosphate => D-Fructose 1,6-bisphosphate + H+ + Phosphate  (cytosol)
   Genes: EDN81236_1

17. 1,4-alpha-glucan branching enzyme (glycogen -> bglycogen) (GLBRAN2), EC 2.4.1.18
   Glycogen => Branching glycogen  (cytosol)
   Genes: EDN81304_1

18. Glycogen phosphorylase (GLCP2), EC 2.4.1.1
   Branching glycogen + Phosphate => D-Glucose 1-phosphate  (cytosol)
   Genes: EDN81618_1

19. Glucose-1-phosphate adenylyltransferase (GLGC), EC 2.7.7.27
   ATP + D-Glucose 1-phosphate + H+ => ADPglucose + Diphosphate  (cytosol)
   Genes: EDN80962_1

20. Glycogen synthase (ADPGlc) (GLCS1), EC 2.4.1.21
   ADPglucose => ADP + Glycogen + H+  (cytosol)

21. Glycogen phosphorylase (GLCP)
   Glycogen + Phosphate => D-Glucose 1-phosphate  (cytosol)
   Genes: EDN81304_1 or EDN81618_1

22. Glycogen debranching enzyme (bglycogen -> glycogen) (GLDBRAN2), EC 2.4.1.18
   Branching glycogen => Glycogen  (cytosol)
   Genes: EDN80985_1

Genes: EDN81395_1, EDN79775_1, EDN79984_1, EDN80682_1, EDN80379_1, EDN80885_1, EDN81304_1, EDN81618_1, EDN80985_1, EDN80962_1, EDN79653_1, EDN80680_1, EDN80718_1, EDN81116_1, EDN80751_1, EDN80753_1, EDN80793_1, EDN80792_1, EDN81193_1, EDN81497_1, EDN80050_1, EDN79817_1, EDN81236_1, EDN79816_1, EDN80884_1, EDN80519_1, EDN80544_1, EDN81045_1, EDN80911_1, EDN80883_1